One subsystem of KBase model GCF_000016645.1, a genome-scale metabolic model of Flavobacterium johnsoniae UW101: 6 reactions and 5 genes.
The model file names no subsystems; reactions are grouped by the subsystem or pathway that their identifiers have in BiGG, VMH, KEGG or MetaCyc, so a group may be only a fragment of its pathway.

- ATP + Toxopyrimidine <-> ADP + H+ + 4-Amino-5-phosphomethyl-2-methylpyrimidine in the cytosol. ATP:4-amino-5-hydroxymethyl-2-methylpyrimidine 5-phosphotransferase (EC 2.7.1.49), encoded by FJOH_RS08295.
- ATP + H+ + 4-Amino-5-phosphomethyl-2-methylpyrimidine <-> ADP + 4-Amino-2-methyl-5-diphosphomethylpyrimidine in the cytosol. ATP:4-amino-2-methyl-5-phosphomethylpyrimidine phosphotransferase (EC 2.7.4.7), encoded by FJOH_RS08295.
- 4-Methyl-5--2-phosphoethyl-thiazole + 4-Amino-2-methyl-5-diphosphomethylpyrimidine <-> PPi + Thiamine phosphate in the cytosol. 2-methyl-4-amino-5-hydroxymethylpyrimidine-diphosphate:4-methyl-5-(2-phosphoethyl)-thiazole 2-methyl-4-aminopyridine-5-methenyltransferase (EC 2.5.1.3), encoded by FJOH_RS08290.
- ATP + H+ + Thiamine phosphate <-> ADP + TPP in the cytosol. ATP:thiamin-phosphate phosphotransferase (EC 2.7.4.16), encoded by thiL [FJOH_RS04135].
- ATP + Thiamin <-> AMP + TPP + H+ in the cytosol. ATP:thiamine diphosphotransferase (EC 2.7.6.2), encoded by FJOH_RS11345.
- Pyruvate + H+ + Glyceraldehyde3-phosphate -> CO2 + 1-deoxy-D-xylulose5-phosphate in the cytosol. 1-Deoxy-D-xylulose-5-phosphate pyruvate-lyase (carboxylating) (EC 2.2.1.7), encoded by FJOH_RS07910.

Subsystem: Thiamine metabolism